One subsystem of AGORA2 Enterococcus faecalis TX0855, a genome-scale metabolic model of Enterococcus faecalis TX0855, version 2.01: 13 reactions and 15 genes.

reaction | equation | compartment | EC | gene rule | PMID
3-deoxy-D-arabino-heptulosonate 7-phosphate synthetase | D-Erythrose 4-phosphate + H2O + Phosphoenolpyruvate -> 2-Dehydro-3-deoxy-D-arabino-heptonate 7-phosphate + phosphate | cytosol | 4.1.2.15 | HMPREF9514_RS13170 and unknown genes | -
3-dehydroquinate synthase | 2-Dehydro-3-deoxy-D-arabino-heptonate 7-phosphate -> 3-Dehydroquinate + phosphate | cytosol | 4.2.3.4 | WP_002369401.1 or HMPREF9514_RS13165 | -
3-dehydroquinate dehydratase, irreversible | 3-Dehydroquinate -> 3-Dehydroshikimate + H2O | cytosol | 4.2.1.10 | HMPREF9514_RS12375 | -
shikimate dehydrogenase | 3-Dehydroshikimate + H+ + NADPH <-> NADP+ + Shikimate | cytosol | 1.1.1.25 | HMPREF9514_RS13175 or WP_002369402.1 | -
shikimate kinase | ATP + Shikimate -> ADP + H+ + Shikimate 5-phosphate | cytosol | 2.7.1.71 | 749511.3.1838_1.peg | -
3-phosphoshikimate 1-carboxyvinyltransferase | Phosphoenolpyruvate + Shikimate 5-phosphate <-> 5-O-(1-Carboxyvinyl)-3-phosphoshikimate + phosphate | cytosol | 2.5.1.19 | 749511.3.1839.peg | -
chorismate synthase | 5-O-(1-Carboxyvinyl)-3-phosphoshikimate -> chorismate + phosphate | cytosol | 4.2.3.5 | 749511.3.1841.peg | -
chorismate mutase | chorismate -> Prephenate | cytosol | 5.4.99.5 | 749511.3.2730_10.peg | -
L-arogenate:2-oxoglutarate aminotransferase | L-Arogenate + Oxaloacetate <-> L-aspartate + Prephenate | cytosol | 2.6.1.57 | 749511.3.213_21.peg or 749511.3.2641_21.peg or 749511.3.601_21.peg | -
prephenate dehydratase | H+ + Prephenate -> CO2 + H2O + keto-phenylpyruvate | cytosol | 4.2.1.51 | 749511.3.1837_13.peg | -
Phenylalanine Transaminase | 2-Oxoglutarate + L-phenylalanine <-> L-glutamate + keto-phenylpyruvate | cytosol | 2.6.1.1, 2.6.1.42, 2.6.1.5, 2.6.1.57, 2.6.1.58, 2.6.1.9 | 749511.3.213_21.peg or 749511.3.2641_21.peg or 749511.3.601_21.peg | -
Phenylpyruvate decarboxylase | H+ + keto-phenylpyruvate -> CO2 + phenylacetaldehyde | cytosol | - | WP_002355939.1 | -
phenylacrylic acid decarboxylase | trans-4-coumarate + H+ <-> 4-Vinylphenol + CO2 | cytosol | - | WP_002355939.1 | -

Genes: 749511.3.2730_10.peg, 749511.3.1841.peg, HMPREF9514_RS13170, WP_002369401.1, HMPREF9514_RS13165, HMPREF9514_RS12375, 749511.3.213_21.peg, 749511.3.2641_21.peg, 749511.3.601_21.peg, WP_002355939.1, 749511.3.1837_13.peg, 749511.3.1839.peg, HMPREF9514_RS13175, WP_002369402.1, 749511.3.1838_1.peg

Subsystem: Phenylalanine metabolism